One subsystem of BiGGr 562_19131, a genome-scale metabolic model of Escherichia coli (genome 562.19131): 14 reactions and 10 genes.
The model file names no subsystems; reactions are grouped by the subsystem or pathway that their identifiers have in BiGG, VMH, KEGG or MetaCyc, so a group may be only a fragment of its pathway.

reaction | equation | compartment | EC | gene rule | PMID
homoserine O-succinyltransferase | L-homoserine + succinyl-CoA(5-) => coenzyme A(4-) + O-succinyl-L-homoserinate(1-) | cytosol | 2.3.1.46 | OLBINIAE_04770 | -
L-amino acid N-acyltransferase | acetyl-CoA(4-) + L-methionine <=> N-acetyl-L-methionine(1-) + coenzyme A(4-) + hydron | cytosol | - | OLBINIAE_02508 | -
O-succinylhomoserine lyase (L-cysteine) | L-cysteine zwitterion + O-succinyl-L-homoserinate(1-) => L-cystathionine + hydron + succinate(2-) | cytosol | 2.5.1.48 | OLBINIAE_04844 | -
cystathionine b-lyase | L-cystathionine + H2O => L-homocysteine zwitterion + ammonium + pyruvate | cytosol | 4.4.1.8 | OLBINIAE_00733 or OLBINIAE_02300 | -
homocysteine S-methyltransferase | (S)-S-adenosyl-L-methionine + L-homocysteine zwitterion => S-adenosyl-L-homocysteine zwitterion + hydron + L-methionine | cytosol | 2.1.1, 2.1.1.10 | GAP | -
S-adenosylhomocysteine nucleosidase | S-adenosyl-L-homocysteine zwitterion + H2O => adenine + S-(5-deoxy-D-ribos-5-yl)-L-homocysteine | cytosol | 3.2.2.9 | OLBINIAE_04035 | -
S-ribosylhomocysteine cleavage enzyme | S-(5-deoxy-D-ribos-5-yl)-L-homocysteine => (S)-4,5-dihydroxypentane-2,3-dione + L-homocysteine zwitterion | cytosol | 4.4.1.21 | OLBINIAE_01192 | -
autoinducer-2 kinase | ATP(4-) + (S)-4,5-dihydroxypentane-2,3-dione => ADP(3-) + (2S)-2-hydroxy-3,4-diketopentyl phosphate(2-) + hydron | cytosol | - | OLBINIAE_02428 | -
4,5-dihydroxy-2,3-pentanedione cyclization (spontaneous) | (S)-4,5-dihydroxypentane-2,3-dione => (2R,4S)-2-methyl-2,4-dihydroxydihydrofuran-3-one | cytosol | - | none (spontaneous) | -
(2R,4S)-2-methyl-2,3,3,4-tetrahydroxytetrahydrofuran synthesis (spontaneous) | H2O + (2R,4S)-2-methyl-2,4-dihydroxydihydrofuran-3-one => (2R,4S)-2-methyltetrahydrofuran-2,3,3,4-tetrol | cytosol | - | none (spontaneous) | -
Homocysteine Methyltransferase | L-homocysteine zwitterion + S-methyl-L-methionine => hydron + 2 L-methionine | cytosol | 2.1.1.10 | GAP | -
methionine adenosyltransferase | ATP(4-) + H2O + L-methionine => (S)-S-adenosyl-L-methionine + phosphate + diphosphate(3-) | cytosol | 2.5.1.6 | OLBINIAE_00904 | -
methionine oxidation (spontaneous) | hydrogen peroxide + L-methionine => H2O + L-methionine (S)-S-oxide | cytosol | - | none (spontaneous) | -
methionine oxidation 2 (spontaneous) | hydrogen peroxide + L-methionine => H2O + L-methionine (R)-S-oxide | cytosol | - | none (spontaneous) | -

Subsystem: Methionine Metabolism